One subsystem of AGORA2 Streptococcus agalactiae GB00097, a genome-scale metabolic model of Streptococcus agalactiae GB00097, version 2.01: 5 reactions and 7 genes.

1. Alanyl Aminopeptidase (Cys-Gly), EC 3.4.11.1, 3.4.11.2, 3.4.11.23, 3.4.13.-, 3.4.13.18
   L-cysteinylglycine + H2O -> L-cysteine + Glycine  (cytosol)
   Genes: (QOR44_RS04050 or SAG0310_RS116380) or SAG0310_RS113690 or SAG0310_RS111600

2. Gamma-Glutamylcysteine Synthetase, EC 6.3.2.2
   ATP + L-cysteine + L-glutamate -> ADP + gamma-L-Glutamyl-L-cysteine + H+ + phosphate  (cytosol)
   Genes: SAG0310_RS119240

3. Glutathione Synthetase, EC 6.3.2.3
   ATP + gamma-L-Glutamyl-L-cysteine + Glycine -> ADP + Reduced glutathione + H+ + phosphate  (cytosol)
   Genes: SAG0310_RS119240

4. glutathione disulfide reductase, EC 1.8.1.7
   2 Reduced glutathione + NADP+ <-> Oxidized glutathione + H+ + NADPH  (cytosol)
   Genes: SAG0310_RS112075

5. trypanothione:hydroperoxide oxidoreductase
   N1,N8-Bis(glutathionyl)spermidine + Hydroperoxide <-> H2O + ROH + Trypanothione disulfide  (cytosol)
   Genes: ahpC

Genes: QOR44_RS04050, SAG0310_RS116380, SAG0310_RS113690, SAG0310_RS111600, SAG0310_RS119240, SAG0310_RS112075, ahpC

Subsystem: Glutathione metabolism